Pathway: Biosynthesis of various plant secondary metabolites - Achromobacter sp. AONIH1
KEGG pathway achr00999
Organism: Achromobacter sp. AONIH1 (Prokaryotes > Bacteria > Betaproteobacteria > Achromobacter)
The steps and any description are KEGG's general ones. This genome's genes are matched to them by orthology.
Class: Metabolism > Biosynthesis of other secondary metabolites

## Reactions
  L-Methionine => S-Adenosyl-L-methionine. Orthophosphate + Diphosphate + S-Adenosyl-L-methionine <=> ATP + L-Methionine + H2O (R00177, EC 2.5.1.6). Catalysed by S-adenosylmethionine synthetase: C2U31_03600.
  3-Dehydroshikimate => 3,5-Dehydroshikimate. 3-Dehydroshikimate + NADP+ <=> 3,5-Dehydroshikimate + NADPH + H+ (R12885, EC 1.1.1.25). Catalysed by shikimate dehydrogenase: C2U31_07840.
